Phenylpropanoid biosynthesis in Desulfocapsa sulfexigens (strain DSM 10523 / SB164P1)
Subsystem of Path2Models BMID000000142358, a genome-scale metabolic model of Desulfocapsa sulfexigens (strain DSM 10523 / SB164P1). It holds 3 reactions and 1 gene.
The model assigns no subsystems; reactions are grouped by the KEGG pathway of their KEGG reaction, so a group may be only a fragment of its pathway. Arrows are two-way because the pipeline did not curate directions.

reaction | equation | compartment | EC | gene rule | PMID
Donor:hydrogen-peroxide oxidoreductase | 4-hydroxycinnamyl alcohol <=> p-hydroxyphenyl lignin | intracellular | 1.11.1.21, 1.11.1.7 | UWK_00321 | -
Donor:hydrogen-peroxide oxidoreductase | coniferol <=> guaiacyl lignin | intracellular | 1.11.1.21, 1.11.1.7 | UWK_00321 | -
Donor:hydrogen-peroxide oxidoreductase | sinapyl alcohol <=> syringal lignin | intracellular | 1.11.1.21, 1.11.1.7 | UWK_00321 | -